One subsystem of KBase model GCF_000724485.1, a genome-scale metabolic model of Bacillus methanolicus MGA3: 60 reactions and 64 genes.
The model file names no subsystems; reactions are grouped by the subsystem or pathway that their identifiers have in BiGG, VMH, KEGG or MetaCyc, so a group may be only a fragment of its pathway.

1. L-methionine R-oxide transport via ABC system
   H2O [cytosol] + ATP [cytosol] + L-methionine R-oxide [extracellular space] => ADP [cytosol] + Phosphate [cytosol] + H+ [cytosol] + L-methionine R-oxide [cytosol]
   Genes: BMMGA3_RS08415 and BMMGA3_RS08420 and BMMGA3_RS01860 and BMMGA3_RS13890 and BMMGA3_RS13885

2. Lead (Pb+2) ABC transporter
   H2O [cytosol] + ATP [cytosol] + Pb [cytosol] => ADP [cytosol] + Phosphate [cytosol] + H+ [cytosol] + Pb [extracellular space]
   Genes: BMMGA3_RS08975 and BMMGA3_RS08920 and BMMGA3_RS03200

3. oligopeptide-transporting ATPase, EC 3.6.3.23, 3.A.1.5.-
   H2O [cytosol] + ATP [cytosol] + L-alanylglycine [extracellular space] => ADP [cytosol] + Phosphate [cytosol] + H+ [cytosol] + L-alanylglycine [cytosol]
   Genes: (BMMGA3_RS04450 and BMMGA3_RS08485) or (BMMGA3_RS04440 and BMMGA3_RS08515) or (BMMGA3_RS08510 and BMMGA3_RS04445) or (BMMGA3_RS08505 and BMMGA3_RS04430)

4. Dipeptide transport via ABC system (ala-thr), EC 3.A.1.5.-
   H2O [cytosol] + ATP [cytosol] + ala-L-Thr-L [extracellular space] => ADP [cytosol] + Phosphate [cytosol] + H+ [cytosol] + ala-L-Thr-L [cytosol]
   Genes: (BMMGA3_RS04450 and BMMGA3_RS08485) or (BMMGA3_RS04440 and BMMGA3_RS08515) or (BMMGA3_RS08510 and BMMGA3_RS04445) or (BMMGA3_RS08505 and BMMGA3_RS04430)

5. phosphate ABC transporter permease protein
   PPi [cytosol] + H+ [cytosol] => PPi [extracellular space] + H+ [extracellular space]
   Genes: BMMGA3_RS03645

6. Dipeptide transport via ABC system (ala-glu), EC 3.A.1.5.-
   H2O [cytosol] + ATP [cytosol] + ala-L-glu-L [extracellular space] => ADP [cytosol] + Phosphate [cytosol] + H+ [cytosol] + ala-L-glu-L [cytosol]
   Genes: (BMMGA3_RS04450 and BMMGA3_RS08485) or (BMMGA3_RS04440 and BMMGA3_RS08515) or (BMMGA3_RS08510 and BMMGA3_RS04445) or (BMMGA3_RS08505 and BMMGA3_RS04430)

7. salicin transport via PEP:Pyr PTS
   Phosphoenolpyruvate [cytosol] + Salicin [extracellular space] <=> Pyruvate [cytosol] + Salicin-6P [cytosol]
   Genes: BMMGA3_RS04985

8. Branched chain amino acid:H+ symporter (Leucine)
   H+ [extracellular space] + L-Leucine [extracellular space] <=> H+ [cytosol] + L-Leucine [cytosol]
   Genes: BMMGA3_RS02645

9. chromate transport out via proton antiport, EC 2.A.51.-.-
   H+ [extracellular space] + chromate [cytosol] <=> H+ [cytosol] + chromate [extracellular space]
   Genes: BMMGA3_RS14445

10. oligopeptide-transporting ATPase, EC 3.6.3.23, 3.A.1.5.-
   H2O [cytosol] + ATP [cytosol] + Cys-Gly [extracellular space] => ADP [cytosol] + Phosphate [cytosol] + H+ [cytosol] + Cys-Gly [cytosol]
   Genes: (BMMGA3_RS04450 and BMMGA3_RS08485) or (BMMGA3_RS04440 and BMMGA3_RS08515) or (BMMGA3_RS08510 and BMMGA3_RS04445) or (BMMGA3_RS08505 and BMMGA3_RS04430)

11. Ammonia transport via diffusion
   NH3 [extracellular space] <=> NH3 [cytosol]
   Genes: BMMGA3_RS02740 and BMMGA3_RS02245 and BMMGA3_RS08935

12. hexanesulfonate transport via ABC system
   H2O [cytosol] + ATP [cytosol] + hexanesulfonate [extracellular space] => ADP [cytosol] + Phosphate [cytosol] + H+ [cytosol] + hexanesulfonate [cytosol]
   Genes: BMMGA3_RS08280 and BMMGA3_RS02985 and BMMGA3_RS07695 and BMMGA3_RS07710 and BMMGA3_RS02990 and BMMGA3_RS07700

13. oligopeptide-transporting ATPase, EC 3.6.3.23, 3.A.1.5.-
   H2O [cytosol] + ATP [cytosol] + Gly-Met [extracellular space] => ADP [cytosol] + Phosphate [cytosol] + H+ [cytosol] + Gly-Met [cytosol]
   Genes: (BMMGA3_RS04450 and BMMGA3_RS08485) or (BMMGA3_RS04440 and BMMGA3_RS08515) or (BMMGA3_RS08510 and BMMGA3_RS04445) or (BMMGA3_RS08505 and BMMGA3_RS04430)

14. cytochrome oxidase bo3 (ubiquinol-8: 2.5 protons)
   0.5 O2 [cytosol] + 2.5 H+ [cytosol] + Ubiquinol-8 [cytosol] => H2O [cytosol] + 2.5 H+ [extracellular space] + Ubiquinone-8 [cytosol]
   Genes: (BMMGA3_RS10740 and BMMGA3_RS10735 and BMMGA3_RS03715 and BMMGA3_RS03710) or BMMGA3_RS12380 or (BMMGA3_RS03720 and BMMGA3_RS03725)

15. oligopeptide-transporting ATPase, EC 3.6.3.23, 3.A.1.5.-
   H2O [cytosol] + ATP [cytosol] + ala-L-asp-L [extracellular space] => ADP [cytosol] + Phosphate [cytosol] + H+ [cytosol] + ala-L-asp-L [cytosol]
   Genes: (BMMGA3_RS04450 and BMMGA3_RS08485) or (BMMGA3_RS04440 and BMMGA3_RS08515) or (BMMGA3_RS08510 and BMMGA3_RS04445) or (BMMGA3_RS08505 and BMMGA3_RS04430)

16. Branched chain amino acid:H+ symporter (Isoleucine)
   H+ [extracellular space] + L-Isoleucine [extracellular space] <=> H+ [cytosol] + L-Isoleucine [cytosol]
   Genes: BMMGA3_RS02645

17. Gly-Phe ABC transporters, EC 3.A.1.5.-
   H2O [cytosol] + ATP [cytosol] + Gly-Phe [extracellular space] => ADP [cytosol] + Phosphate [cytosol] + H+ [cytosol] + Gly-Phe [cytosol]
   Genes: (BMMGA3_RS04450 and BMMGA3_RS08485) or (BMMGA3_RS04440 and BMMGA3_RS08515) or (BMMGA3_RS08510 and BMMGA3_RS04445) or (BMMGA3_RS08505 and BMMGA3_RS04430)

18. Aspartate-H+ symport
   L-Aspartate [extracellular space] + H+ [extracellular space] <=> L-Aspartate [cytosol] + H+ [cytosol]
   Genes: BMMGA3_RS08380

19. Butyro-betaine ABC transport
   H2O [cytosol] + ATP [cytosol] + Butyro-betaine [extracellular space] => ADP [cytosol] + Phosphate [cytosol] + H+ [cytosol] + Butyro-betaine [cytosol]
   Genes: BMMGA3_RS01135

20. Gly-Cys ABC transporters, EC 3.A.1.5.-
   H2O [cytosol] + ATP [cytosol] + Gly-Cys [extracellular space] => ADP [cytosol] + Phosphate [cytosol] + H+ [cytosol] + Gly-Cys [cytosol]
   Genes: (BMMGA3_RS04450 and BMMGA3_RS08485) or (BMMGA3_RS04440 and BMMGA3_RS08515) or (BMMGA3_RS08510 and BMMGA3_RS04445) or (BMMGA3_RS08505 and BMMGA3_RS04430)

21. Xanthine ion-coupled transport, EC 2.A.40.-.-
   H+ [extracellular space] + XAN [extracellular space] <=> H+ [cytosol] + XAN [cytosol]
   Genes: BMMGA3_RS10010

22. oligopeptide-transporting ATPase, EC 3.6.3.23, 3.A.1.5.-
   H2O [cytosol] + ATP [cytosol] + Gly-Gln [extracellular space] => ADP [cytosol] + Phosphate [cytosol] + H+ [cytosol] + Gly-Gln [cytosol]
   Genes: (BMMGA3_RS04450 and BMMGA3_RS08485) or (BMMGA3_RS04440 and BMMGA3_RS08515) or (BMMGA3_RS08510 and BMMGA3_RS04445) or (BMMGA3_RS08505 and BMMGA3_RS04430)

23. riboflavin transport in via proton symport
   H+ [extracellular space] + Riboflavin [extracellular space] <=> H+ [cytosol] + Riboflavin [cytosol]
   Genes: BMMGA3_RS10500

24. ATP phosphohydrolase (vitamin B12-importing), EC 3.6.3.33
   H2O [cytosol] + ATP [cytosol] + Vitamin B12r [extracellular space] => ADP [cytosol] + Phosphate [cytosol] + H+ [cytosol] + Vitamin B12r [cytosol]
   Genes: BMMGA3_RS01180 and BMMGA3_RS01170 and BMMGA3_RS13670 and BMMGA3_RS01175

25. Inorganic phosphate transporter, EC 2.A.20.-.-
   Phosphate [cytosol] + H+ [cytosol] => Phosphate [extracellular space] + H+ [extracellular space]
   Genes: BMMGA3_RS03645

26. ZN2t4
   Zn2+ [cytosol] + H+ [extracellular space] + K+ [extracellular space] <=> Zn2+ [extracellular space] + H+ [cytosol] + K+ [cytosol]
   Genes: BMMGA3_RS14025

27. L-tryptophan transport in via proton symport, EC 2.A.3.1.-
   L-Tryptophan [extracellular space] + H+ [extracellular space] <=> L-Tryptophan [cytosol] + H+ [cytosol]
   Genes: BMMGA3_RS03990

28. Gly-Try ABC transporters, EC 3.A.1.5.-
   H2O [cytosol] + ATP [cytosol] + Gly-Tyr [extracellular space] => ADP [cytosol] + Phosphate [cytosol] + H+ [cytosol] + Gly-Tyr [cytosol]
   Genes: (BMMGA3_RS04450 and BMMGA3_RS08485) or (BMMGA3_RS04440 and BMMGA3_RS08515) or (BMMGA3_RS08510 and BMMGA3_RS04445) or (BMMGA3_RS08505 and BMMGA3_RS04430)

29. Proton sodium antiport
   H+ [cytosol] + Na+ [extracellular space] <=> H+ [extracellular space] + Na+ [cytosol]
   Genes: (BMMGA3_RS08900 and BMMGA3_RS16430) or (BMMGA3_RS08900 and BMMGA3_RS16430)

30. cobalt transport in/out via permease (no H+)
   Co2+ [cytosol] <=> Co2+ [extracellular space]
   Genes: BMMGA3_RS14040 and BMMGA3_RS09450 and BMMGA3_RS14120

31. arsenobetaine transport in via ABC system
   H2O [cytosol] + ATP [cytosol] + ARSENOBETAINE [extracellular space] => ADP [cytosol] + Phosphate [cytosol] + H+ [cytosol] + ARSENOBETAINE [cytosol]
   Genes: BMMGA3_RS01135

32. L-methionine S-oxide transport via ABC system
   H2O [cytosol] + ATP [cytosol] + L-Methionine S-oxide [extracellular space] => ADP [cytosol] + Phosphate [cytosol] + H+ [cytosol] + L-Methionine S-oxide [cytosol]
   Genes: BMMGA3_RS08415 and BMMGA3_RS08420 and BMMGA3_RS01860 and BMMGA3_RS13890 and BMMGA3_RS13885

33. oligopeptide-transporting ATPase, EC 3.6.3.23, 3.A.1.5.-
   H2O [cytosol] + ATP [cytosol] + Ala-Leu [extracellular space] => ADP [cytosol] + Phosphate [cytosol] + H+ [cytosol] + Ala-Leu [cytosol]
   Genes: (BMMGA3_RS04450 and BMMGA3_RS08485) or (BMMGA3_RS04440 and BMMGA3_RS08515) or (BMMGA3_RS08510 and BMMGA3_RS04445) or (BMMGA3_RS08505 and BMMGA3_RS04430)

34. nitrate-transporting ATPase, EC 3.6.3.26, 7.3.2.e
   H2O [cytosol] + ATP [cytosol] + Nitrate [extracellular space] => ADP [cytosol] + Phosphate [cytosol] + H+ [cytosol] + Nitrate [cytosol]
   Genes: BMMGA3_RS02980

35. cadminum transport out via antiport
   H+ [extracellular space] + K+ [extracellular space] + Cd2+ [cytosol] <=> H+ [cytosol] + K+ [cytosol] + Cd2+ [extracellular space]
   Genes: BMMGA3_RS14025

36. cysteate transport via ABC system
   H2O [cytosol] + ATP [cytosol] + L-Cysteate [extracellular space] => ADP [cytosol] + Phosphate [cytosol] + H+ [cytosol] + L-Cysteate [cytosol]
   Genes: BMMGA3_RS08280 and BMMGA3_RS02985 and BMMGA3_RS07695 and BMMGA3_RS07710 and BMMGA3_RS02990 and BMMGA3_RS07700

37. oligopeptide-transporting ATPase, EC 3.6.3.23
   H2O [cytosol] + ATP [cytosol] + gly-asp-L [extracellular space] => ADP [cytosol] + Phosphate [cytosol] + H+ [cytosol] + gly-asp-L [cytosol]
   Genes: (BMMGA3_RS04450 and BMMGA3_RS08485) or (BMMGA3_RS04440 and BMMGA3_RS08515) or (BMMGA3_RS08510 and BMMGA3_RS04445) or (BMMGA3_RS08505 and BMMGA3_RS04430)

38. MOPS transport via ABC system
   H2O [cytosol] + ATP [cytosol] + MOPS [extracellular space] => ADP [cytosol] + Phosphate [cytosol] + H+ [cytosol] + MOPS [cytosol]
   Genes: BMMGA3_RS08280 and BMMGA3_RS07695 and BMMGA3_RS02985 and BMMGA3_RS07710 and BMMGA3_RS02990 and BMMGA3_RS07700

39. Hypoxanthine ion-coupled transport
   H+ [extracellular space] + HYXN [extracellular space] <=> H+ [cytosol] + HYXN [cytosol]
   Genes: BMMGA3_RS01605

40. Dipeptide transport via ABC system (gly-pro-L), EC 3.A.1.5.-
   H2O [cytosol] + ATP [cytosol] + gly-pro-L [extracellular space] => ADP [cytosol] + Phosphate [cytosol] + H+ [cytosol] + gly-pro-L [cytosol]
   Genes: (BMMGA3_RS04450 and BMMGA3_RS08485) or (BMMGA3_RS04440 and BMMGA3_RS08515) or (BMMGA3_RS08510 and BMMGA3_RS04445) or (BMMGA3_RS08505 and BMMGA3_RS04430)

41. sulfate transport in via proton symport, EC 2.A.53.-.-
   Sulfate [extracellular space] + H+ [extracellular space] <=> Sulfate [cytosol] + H+ [cytosol]
   Genes: BMMGA3_RS09400

42. Gly-Leu ABC transporters, EC 3.A.1.5.-
   H2O [cytosol] + ATP [cytosol] + Gly-Leu [extracellular space] => ADP [cytosol] + Phosphate [cytosol] + H+ [cytosol] + Gly-Leu [cytosol]
   Genes: (BMMGA3_RS04450 and BMMGA3_RS08485) or (BMMGA3_RS04440 and BMMGA3_RS08515) or (BMMGA3_RS08510 and BMMGA3_RS04445) or (BMMGA3_RS08505 and BMMGA3_RS04430)

43. Biotin ABC transporter
   H2O [cytosol] + ATP [cytosol] + BIOT [extracellular space] => ADP [cytosol] + Phosphate [cytosol] + H+ [cytosol] + BIOT [cytosol]
   Genes: BMMGA3_RS07880 and BMMGA3_RS08095

44. O2 transport via diffusion
   O2 [extracellular space] <=> O2 [cytosol]

45. Vitamin ABC transport
   H2O [cytosol] + ATP [cytosol] + Vitamin B12 [extracellular space] => ADP [cytosol] + Phosphate [cytosol] + H+ [cytosol] + Vitamin B12 [cytosol]
   Genes: BMMGA3_RS01180 and BMMGA3_RS01170 and BMMGA3_RS13670 and BMMGA3_RS01175

46. Dipeptide transport via ABC system (gly-glu)
   H2O [cytosol] + ATP [cytosol] + gly-glu-L [extracellular space] => ADP [cytosol] + Phosphate [cytosol] + H+ [cytosol] + gly-glu-L [cytosol]
   Genes: (BMMGA3_RS04450 and BMMGA3_RS08485) or (BMMGA3_RS04440 and BMMGA3_RS08515) or (BMMGA3_RS08510 and BMMGA3_RS04445) or (BMMGA3_RS08505 and BMMGA3_RS04430)

47. L-valine transport in via proton symport
   H+ [extracellular space] + L-Valine [extracellular space] <=> H+ [cytosol] + L-Valine [cytosol]
   Genes: BMMGA3_RS02645

48. oligopeptide-transporting ATPase, EC 3.6.3.23, 3.A.1.5.-
   H2O [cytosol] + ATP [cytosol] + Ala-Gln [extracellular space] => ADP [cytosol] + Phosphate [cytosol] + H+ [cytosol] + Ala-Gln [cytosol]
   Genes: (BMMGA3_RS04450 and BMMGA3_RS08485) or (BMMGA3_RS04440 and BMMGA3_RS08515) or (BMMGA3_RS08510 and BMMGA3_RS04445) or (BMMGA3_RS08505 and BMMGA3_RS04430)

49. Uracil permease, EC 2.A.40.-.-
   H+ [extracellular space] + Uracil [extracellular space] <=> H+ [cytosol] + Uracil [cytosol]
   Genes: BMMGA3_RS05610

50. Dipeptide transport via ABC system (met-ala), EC 3.A.1.5.-
   H2O [cytosol] + ATP [cytosol] + met-L-ala-L [extracellular space] => ADP [cytosol] + Phosphate [cytosol] + H+ [cytosol] + met-L-ala-L [cytosol]
   Genes: (BMMGA3_RS04450 and BMMGA3_RS08485) or (BMMGA3_RS04440 and BMMGA3_RS08515) or (BMMGA3_RS08510 and BMMGA3_RS04445) or (BMMGA3_RS08505 and BMMGA3_RS04430)

51. Dipeptide transport via ABC system (gly-asn), EC 3.A.1.5.-
   H2O [cytosol] + ATP [cytosol] + gly-asn-L [extracellular space] => ADP [cytosol] + Phosphate [cytosol] + H+ [cytosol] + gly-asn-L [cytosol]
   Genes: (BMMGA3_RS04450 and BMMGA3_RS08485) or (BMMGA3_RS04440 and BMMGA3_RS08515) or (BMMGA3_RS08510 and BMMGA3_RS04445) or (BMMGA3_RS08505 and BMMGA3_RS04430)

52. oligopeptide-transporting ATPase, EC 3.6.3.23, 3.A.1.5.-
   H2O [cytosol] + ATP [cytosol] + Ala-His [extracellular space] => ADP [cytosol] + Phosphate [cytosol] + H+ [cytosol] + Ala-His [cytosol]
   Genes: (BMMGA3_RS04450 and BMMGA3_RS08485) or (BMMGA3_RS04440 and BMMGA3_RS08515) or (BMMGA3_RS08510 and BMMGA3_RS04445) or (BMMGA3_RS08505 and BMMGA3_RS04430)

53. CO2 transporter via diffusion
   CO2 [extracellular space] <=> CO2 [cytosol]

54. chlorideion transport out via diffusion
   Cl- [extracellular space] => Cl- [cytosol]

55. Copper transport via ABC system
   H2O [cytosol] + ATP [cytosol] + Cu2+ [extracellular space] => ADP [cytosol] + Phosphate [cytosol] + Cu2+ [cytosol] + H+ [cytosol]
   Genes: BMMGA3_RS08975 and BMMGA3_RS08920 and BMMGA3_RS03200

56. Copper-transporting ATPase, EC 3.6.3.-, 3.6.3.4, 3.A.3.-.-
   H2O [cytosol] + ATP [cytosol] + Cu2+ [cytosol] => ADP [cytosol] + Phosphate [cytosol] + Cu2+ [extracellular space] + H+ [cytosol]
   Genes: BMMGA3_RS08975 and BMMGA3_RS08920 and BMMGA3_RS03200

57. Mg2+-importing ATPase, EC 3.6.3.2, 7.2.2.m
   H2O [cytosol] + ATP [cytosol] + Mg [extracellular space] => ADP [cytosol] + Phosphate [cytosol] + H+ [cytosol] + Mg [cytosol]

58. magnesium transport in/out via permease (no H+), EC 1.A.35.-.-
   Mg [cytosol] <=> Mg [extracellular space]
   Genes: BMMGA3_RS14040 and BMMGA3_RS09450 and BMMGA3_RS14120

59. cytochrome-c oxidase (H+/e- = 2), EC 1.9.3.1
   0.5 O2 [cytosol] + 6 H+ [cytosol] + 2 Cytochrome c2+ [cytosol] <=> H2O [cytosol] + 4 H+ [extracellular space] + 2 Cytochrome c3+ [cytosol]
   Genes: BMMGA3_RS05285 and BMMGA3_RS05275 and BMMGA3_RS05290 and BMMGA3_RS05280

60. cytochrome-c reductase (menaquinol 7: 3 protons), EC 1.10.2.2
   H+ [cytosol] + 2 Cytochrome c3+ [cytosol] + mql7 [cytosol] <=> 3 H+ [extracellular space] + 2 Cytochrome c2+ [cytosol] + Menaquinone 7 [cytosol]
   Genes: BMMGA3_RS10250 and BMMGA3_RS10245 and BMMGA3_RS10255

Subsystem: Transport